Path2Models BMID000000142766: Vitamin B6 metabolism
Organism: Pseudomonas fluorescens A506
17 reactions and 8 genes.
The model assigns no subsystems; reactions are grouped by the KEGG pathway of their KEGG reaction, so a group may be only a fragment of its pathway. Arrows are two-way because the pipeline did not curate directions.

1. Pyridoxamine-5'-phosphate:oxygen oxidoreductase (deaminating) (MNXR4532_i), EC 1.4.3.5
   H2O + pyridoxamine 5'-phosphate(1-) + dioxygen ⇌ NH4(+) + pyridoxal 5'-phosphate + hydrogen peroxide  (intracellular)
   Genes: PflA506_1287

2. Pyridoxamine:oxygen oxidoreductase (deaminating) (MNXR14875_i), EC 1.4.3.5
   H2O + dioxygen + pyridoxaminium(1+) ⇌ NH4(+) + hydrogen peroxide + pyridoxal  (intracellular)
   Genes: PflA506_1287

3. ATP:pyridoxal 5'-phosphotransferase (MNXR4538_i), EC 2.7.1.35
   H(+) + pyridoxal 5'-phosphate + ADP ⇌ ATP + pyridoxal  (intracellular)
   Genes: PflA506_5384

4. Pyridoxine:oxygen oxidoreductase (deaminating) (MNXR4540_i), EC 1.1.3.12, 1.4.3.5
   dioxygen + pyridoxine ⇌ hydrogen peroxide + pyridoxal  (intracellular)
   Genes: PflA506_1287

5. Pyridoxine:NADP+ 4-oxidoreductase (MNXR6914_i), EC 1.1.1.65
   H(+) + pyridoxal + NADPH ⇌ pyridoxine + NADP(+)  (intracellular)
   Genes: PflA506_1287

6. ATP:pyridoxine 5'-phosphotransferase (MNXR4539_i), EC 2.7.1.-, 2.7.1.35
   H(+) + pyridoxine 5'-phosphate(2-) + ADP ⇌ ATP + pyridoxine  (intracellular)
   Genes: PflA506_5384

7. pyridoxine-5'-phosphate phosphohydrolase (MNXR4141_i), EC 3.1.3.74
   H2O + pyridoxine 5'-phosphate(2-) ⇌ pyridoxine + phosphate  (intracellular)
   Genes: PflA506_5384

8. pyridoxal-5'-phosphate phosphohydrolase (MNXR4543_i), EC 3.1.3.74
   pyridoxal + phosphate ⇌ pyridoxal 5'-phosphate + H2O  (intracellular)
   Genes: PflA506_5384

9. Pyridoxine 5-phosphate:oxygen oxidoreductase (MNXR4138_i), EC 1.4.3.5
   dioxygen + pyridoxine 5'-phosphate(2-) ⇌ pyridoxal 5'-phosphate + hydrogen peroxide  (intracellular)
   Genes: PflA506_1287

10. ATP:pyridoxal 5'-phosphotransferase (MNXR4534_i), EC 2.7.1.35
   H(+) + pyridoxamine 5'-phosphate(1-) + ADP ⇌ ATP + pyridoxaminium(1+)  (intracellular)
   Genes: PflA506_5384

11. pyridoxamine-5'-phosphate phosphohydrolase (MNXR3064_i), EC 3.1.3.74
   H2O + pyridoxamine 5'-phosphate(1-) ⇌ pyridoxaminium(1+) + phosphate  (intracellular)
   Genes: PflA506_5384

12. pyridoxine 5'-phosphate synthase (MNXR8716_i), EC 2.6.99.2
   H(+) + 2 H2O + pyridoxine 5'-phosphate(2-) + phosphate ⇌ 3-ammonio-2-oxopropyl phosphate(1-) + 1-deoxy-D-xylulose 5-phosphate(2-)  (intracellular)
   Genes: PflA506_1046

13. O-Phospho-4-hydroxy-L-threonine phospho-lyase (adding water) (MNXR239_i), EC 4.2.3.1
   H2O + 4-(phosphonooxy)-L-threonine ⇌ 4-hydroxy-L-threonine + phosphate  (intracellular)
   Genes: PflA506_4313

14. NAD-dependent threonine 4-phosphate dehydrogenase (MNXR56517_i), EC 1.1.1.262
   2 H(+) + NADH(2-) + (2S)-2-amino-3-oxo-4-(phosphonatooxy)butanoate ⇌ 4-(phosphonooxy)-L-threonine + NAD(+)  (intracellular)
   Genes: PflA506_4877

15. 4-phospho-D-erythronate:NAD+ 2-oxidoreductase (MNXR4160_i), EC 1.1.1.290
   H(+) + NADH(2-) + (R)-3-hydroxy-2-oxo-4-(phosphonatoooxy)butanoate ⇌ 4-O-phosphonato-D-erythronate(3-) + NAD(+)  (intracellular)
   Genes: PflA506_1560

16. D-erythrose 4-phosphate:NAD+ oxidoreductase (MNXR1822_i), EC 1.2.1.72
   H2O + D-erythrose 4-phosphate(2-) + NAD(+) ⇌ 2 H(+) + NADH(2-) + 4-O-phosphonato-D-erythronate(3-)  (intracellular)
   Genes: PflA506_5001

17. O-Phospho-4-hydroxy-L-threonine:2-oxoglutarate aminotransferase (MNXR32039_i), EC 2.6.1.52
   2-oxoglutarate + 4-(phosphonooxy)-L-threonine ⇌ (R)-3-hydroxy-2-oxo-4-(phosphonatoooxy)butanoate + L-glutamate  (intracellular)
   Genes: PflA506_1696

Genes: PflA506_1287, PflA506_5384, PflA506_4313, PflA506_4877, PflA506_1696, PflA506_1560, PflA506_5001, PflA506_1046